thiazole component of thiamine diphosphate biosynthesis II in an organism or community that the file does not name
Subsystem of C_beijerinckii_791 (DriesClose/Validation-PaRMMoSaHN), a genome-scale metabolic model of an organism or community that the file does not name. It holds 4 reactions and 8 genes.

reaction | equation | compartment | EC | gene rule | PMID
1-Deoxy-D-xylulose-5-phosphate pyruvate-lyase (carboxylating) | H+ + Pyruvate + Glyceraldehyde3-phosphate → CO2 + 1-deoxy-D-xylulose5-phosphate | cytosol | 2.2.1.7, 4.1.3.37 | HFBJIN_08795 | -
thiazole synthase | 1-deoxy-D-xylulose5-phosphate + C-terminal Gly-NH-CH(2)-C(O)SH residue + Iminoglycine → 2 H2O + (2R,5Z)-4-methyl-5-[2-(phosphonatooxy)ethylidene]-2,5-dihydro-1,3-thiazole-2-carboxylate + C-terminal Gly-Gly residue | cytosol | 2.8.1.10 | HFBJIN_08230 | -
RXN-9787 | L-Cysteine + a [ThiI sulfur-carrier protein]-L-cysteine → L-Alanine + a ThiI persulfide | cytosol | 2.8.1.7 | HFBJIN_03190 or HFBJIN_06210 or HFBJIN_07315 or HFBJIN_09560 or HFBJIN_13565 or HFBJIN_26370 | -
RXN-9788 | 2 Reducedferredoxin + a ThiI persulfide + Adenylated-ThiS-Proteins → AMP + 2 Oxidizedferredoxin + a [ThiI sulfur-carrier protein]-L-cysteine + C-terminal Gly-NH-CH(2)-C(O)SH residue | cytosol | 2.8.1.7 | HFBJIN_03190 or HFBJIN_06210 or HFBJIN_07315 or HFBJIN_09560 or HFBJIN_13565 or HFBJIN_26370 | -